Path2Models BMID000000140284: Lipopolysaccharide biosynthesis
Organism: Brevundimonas subvibrioides (strain ATCC 15264 / DSM 4735 / LMG 14903 / NBRC 16000 / CB 81)
17 reactions and 19 genes.
The model assigns no subsystems; reactions are grouped by the KEGG pathway of their KEGG reaction, so a group may be only a fragment of its pathway. Arrows are two-way because the pipeline did not curate directions.

reaction | equation | compartment | EC | gene rule | PMID
MNXR2786_i: D-glycero-beta-D-manno-heptose 1,7-bisphosphate 7-phosphohydrolase | D-glycero-beta-D-manno-heptose 1,7-bisphosphate + H2O <=> D-glycero-beta-D-manno-heptose 1-phosphate + phosphate | intracellular | 3.1.3.82 | Bresu_0330 | -
MNXR55602_i: ATP:D-glycero-beta-D-manno-heptose 1-phosphate adenylyltransferase | H(+) + D-glycero-beta-D-manno-heptose 1-phosphate + ATP <=> diphosphate(3-) + ADP-D-glycero-D-manno-heptose(2-) | intracellular | 2.7.7.70 | Bresu_1926 or MetaCyc_GHJJ_1955_MONOMER | -
MNXR55011_i: ADP-D-glycero-D-manno-heptose 6-epimerase | ADP-D-glycero-D-manno-heptose(2-) <=> ADP-L-glycero-beta-D-manno-heptose | intracellular | 5.1.3.20 | Bresu_1927 or MetaCyc_GHJJ_1956_MONOMER | -
MNXR3174_i: CTP:3-deoxy-D-manno-octulosonate cytidylyltransferase | H(+) + diphosphate(3-) + CMP-3-deoxy-D-manno-octulosonate <=> CTP(3-) + 3-deoxy-D-manno-octulosonate | intracellular | 2.7.7.38 | Bresu_0596 or MetaCyc_GHJJ_601_MONOMER | -
MNXR3175_i: 3-Deoxy-D-manno-octulosonate-8-phosphate 8-phosphohydrolase | phosphate + 3-deoxy-D-manno-octulosonate <=> 8-phosphonato-3-deoxy-D-manno-oct-2-ulosonate(3-) + H2O | intracellular | 3.1.3.45 | - | -
MNXR3176_i: phosphoenolpyruvate:D-arabinose-5-phosphate C-(1-carboxyvinyl)transferase (phosphate-hydrolysing, 2-carboxy-2-oxoethyl-forming) | D-arabinose 5-phosphate + H2O + phosphoenolpyruvate <=> 8-phosphonato-3-deoxy-D-manno-oct-2-ulosonate(3-) + phosphate | intracellular | 2.5.1.55, 4.1.2.16 | Bresu_1924 or MetaCyc_GHJJ_1953_MONOMER | -
MNXR2785_i: ATP:D-glycero-beta-D-manno-heptose 7-phosphate 1-phosphotransferase | H(+) + D-glycero-beta-D-manno-heptose 1,7-bisphosphate + ADP <=> D-glycero-beta-D-manno-heptose 7-phosphate + ATP | intracellular | 2.7.1.167 | Bresu_1926 | -
MNXR37169_i: R05146 | (KDO)2-(lauroyl)-lipid IVA + holo-[acyl-carrier protein] <=> a dodecanoyl-[acp] + (KDO)2-lipid IVA | intracellular | 2.3.1.- | Bresu_2227 | -
MNXR3620_i: CMP-3-deoxy-D-manno-oct-2-ulosonate:(KDO)-lipid IVA 3-deoxy-D-manno-oct-2-ulosonate transferase | H(+) + CMP + (KDO)2-lipid IVA <=> (KDO)-lipid IVA + CMP-3-deoxy-D-manno-octulosonate | intracellular | 2.4.99.13 | Bresu_1852 | -
MNXR3619_i: CMP-3-deoxy-D-manno-oct-2-ulosonate:lipid IVA 3-deoxy-D-manno-oct-2-ulosonate transferase | H(+) + (KDO)-lipid IVA + CMP <=> lipid IVA(4-) + CMP-3-deoxy-D-manno-octulosonate | intracellular | 2.4.99.12 | Bresu_1852 | -
MNXR5010_i: ATP:2,3,2',3'-tetrakis(3-hydroxytetradecanoyl)-D-glucosaminyl-beta-D-1,6-glucosaminyl-alpha-phosphate 4-O'-phosphotransferase | H(+) + lipid IVA(4-) + ADP <=> lipid A disaccharide + ATP | intracellular | 2.7.1.130 | Bresu_1851 or MetaCyc_GHJJ_1876_MONOMER | -
MNXR55674_i: UDP-2,3-bis(3-hydroxytetradecanoyl)glucosamine:2,3-bis-(3-hydroxytetradecanoyl)-alpha-D-glucosaminyl-1-phosphate 2,3-bis(3-hydroxytetradecanoyl)-glucosaminyltransferase | H(+) + lipid A disaccharide + UDP <=> UDP-2,3-bis(3-hydroxytetradecanoyl)-D-glucosamine(2-) + lipid X(2-) | intracellular | 2.4.1.182 | Bresu_2485 or MetaCyc_GHJJ_2524_MONOMER | -
MNXR5314_i: UDP-2,3-bis[(3R)-3-hydroxymyristoyl]-alpha-D-glucosamine 2,3-bis[(3R)-3-hydroxymyristoyl]-beta-D-glucosaminyl 1-phosphate phosphohydrolase | 2 H(+) + lipid X(2-) + UMP(2-) <=> UDP-2,3-bis(3-hydroxytetradecanoyl)-D-glucosamine(2-) + H2O | intracellular | 3.6.1.54 | - | -
MNXR36061_i: (3R)-3-hydroxymyristoyl-[acyl-carrier protein]:UDP-3-O-[(3R)-3-hydroxymyristoyl]-alpha-D-glucosamine N-acetyltransferase | UDP-2,3-bis(3-hydroxytetradecanoyl)-D-glucosamine(2-) + holo-[acyl-carrier protein] <=> (3R)-3-Hydroxytetradecanoyl-[acyl-carrier protein] + UDP-3-O-[(3R)-3-hydroxytetradecanoyl]-D-glucosamine(1-) | intracellular | 2.3.1.191 | Bresu_2489 | -
MNXR36064_i: (R)-3-Hydroxytetradecanoly-[acyl-carrier-protein]:UDP-N-acetyl-glucosamine 3-O-(3-hydroxytetradecanoyl)transferase | UDP-3-O-[(3R)-3-hydroxytetradecanoyl]-N-acetyl-alpha-D-glucosamine + holo-[acyl-carrier protein] <=> (3R)-3-Hydroxytetradecanoyl-[acyl-carrier protein] + UDP-N-acetyl-alpha-D-glucosamine(2-) | intracellular | 2.3.1.129 | Bresu_2487 | -
MNXR56025_i: UDP-3-O-[(3R)-3-hydroxymyristoyl]-N-acetylglucosamine amidohydrolase | H2O + UDP-3-O-[(3R)-3-hydroxytetradecanoyl]-N-acetyl-alpha-D-glucosamine <=> UDP-3-O-[(3R)-3-hydroxytetradecanoyl]-D-glucosamine(1-) + acetate | intracellular | 3.5.1.108 | Bresu_2685 or MetaCyc_GHJJ_2726_MONOMER | -
MNXR9056_i: D-glycero-alpha-D-manno-heptose 1,7-bisphosphate 7-phosphohydrolase | H2O + D-glycero-alpha-D-manno-heptose 1,7-bisphosphate <=> D-glycero-alpha-D-manno-heptose 1-phosphate + phosphate | intracellular | 3.1.3.83 | Bresu_0330 | -

Genes: Bresu_0596, MetaCyc_GHJJ_601_MONOMER, Bresu_1851, MetaCyc_GHJJ_1876_MONOMER, Bresu_2485, MetaCyc_GHJJ_2524_MONOMER, Bresu_0330, Bresu_1926, MetaCyc_GHJJ_1955_MONOMER, Bresu_2227, Bresu_1852, Bresu_1927, MetaCyc_GHJJ_1956_MONOMER, Bresu_1924, MetaCyc_GHJJ_1953_MONOMER, Bresu_2489, Bresu_2685, MetaCyc_GHJJ_2726_MONOMER, Bresu_2487